One subsystem of 306537.10 (emmamglass/PATHGENN), a genome-scale metabolic model of Corynebacterium jeikeium K411: 7 reactions and 8 genes.
The model file names no subsystems; reactions are grouped by the subsystem or pathway that their identifiers have in BiGG, VMH, KEGG or MetaCyc, so a group may be only a fragment of its pathway.
Identifiers like mnv:MNVI_09810 are KEGG genes, often of other species, which seem to stand in for this genome's matching genes.

1. 4-Carboxymuconolactone carboxy-lyase, EC 4.1.1.44
   4-Carboxymuconolactone + H+ → 3-oxoadipate-enol-lactone + CO2  (cytosol)
   Genes: mnv:MNVI_09810 or coa:DR71_1945

2. 4-Carboxymethylbut-3-en-4-olide enol-lactonohydrolase, EC 3.1.1.24
   3-oxoadipate-enol-lactone + H2O ⇌ 3-Oxoadipate + H+  (cytosol)
   Genes: micc:AUP74_02287

3. 4-Hydroxy-4-Methyl-2-Oxoglutarate Pyruvate-Lyase (Pyruvate-Forming), EC 4.1.3.17
   Parapyruvate ⇌ 2 Pyruvate  (cytosol)
   Genes: beo:BEH_12980

4. 4-Carboxy-4-Hydroxy-2-Oxoadipate Oxaloacetate-Lyase (Pyruvate-Forming), EC 4.1.3.17
   4-Carboxy-4-hydroxy-2-oxoadipate ⇌ Pyruvate + Oxaloacetate  (cytosol)
   Genes: beo:BEH_12980

5. 3-hydroxypimeloyl-CoA:NAD+ oxidoreductase, EC 1.1.1.259
   3-Hydroxypimelyl-CoA + NAD ⇌ 3-Ketopimelyl-CoA + NADH + H+  (cytosol)
   Genes: cbw:RR42_s3042 or cjk:jk0159

6. 2-Hydroxy-4-oxobutane-1,2,4-tricarboxylate 2,3-hydro-lyase, EC 4.2.1.83
   4-Carboxy-4-hydroxy-2-oxoadipate ⇌ 4-Oxalomesaconate + H2O  (cytosol)
   Genes: sti:Sthe_2849

7. (S)-3-Hydroxybutanoyl-CoA:NADP+ oxidoreductase, EC 1.1.1.157
   NADPH + H+ + Acetoacetyl-CoA ⇌ NADP + (S)-3-Hydroxybutyryl-CoA  (cytosol)
   Genes: cjk:jk0588

Genes: mnv:MNVI_09810, coa:DR71_1945, beo:BEH_12980, cbw:RR42_s3042, cjk:jk0159, sti:Sthe_2849, cjk:jk0588, micc:AUP74_02287

Subsystem: Benzoate degradation